AGORA2 Enterococcus faecalis B3286: Glycerophospholipid metabolism
Organism: Enterococcus faecalis B3286
155 reactions and 21 genes.

- 14-methyl-hexa-decanoyl-ACP + CoA <=> acyl carrier protein + fa12coa,Anteiso-C17:0 CoA Anteisoheptadecanoyl-CoA in the cytosol. 14-methyl-hexa-decanoyl-ACP[acyl-carrier-protein] transferase (EC 2.3.1.180), encoded by SQ1_RS17685.
- 2-methylbutanoyl-CoA(4-) + acyl carrier protein <=> 2-methylbutanoyl-ACP,2-methylbutyryl-ACP + CoA in the cytosol. 2-methylbutanoyl-CoA[acyl-carrier-protein] transferase (EC 2.3.1.180), encoded by SQ1_RS17685.
- 12-methyl-tetra-decanoyl-ACP + CoA <=> acyl carrier protein + fa4coa,Anteiso-C15:0 CoA Anteisopentadecanoyl-CoA in the cytosol. 12-methyl-tetra-decanoyl-ACP[acyl-carrier-protein] transferase (EC 2.3.1.180), encoded by SQ1_RS17685.
- acyl carrier protein + isobutyryl-CoA(4-) <=> 2-methylpropionyl-ACP,isobutyryl-ACP + CoA in the cytosol. 2-methylpropionyl-CoA[acyl-carrier-protein] transferase (EC 2.3.1.180), encoded by SQ1_RS17685.
- 14-methyl-pentadecanoyl-ACP + CoA <=> acyl carrier protein + fa6coa,Iso-C16:0 CoA Isohexadecanoyl-CoA in the cytosol. 14-methyl-pentadecanoyl-ACP[acyl-carrier-protein] transferase (EC 2.3.1.180), encoded by SQ1_RS17685.
- 15-methyl-hexa-decanoyl-ACP + CoA <=> acyl carrier protein + fa11coa, Iso-C17:0 CoA Isoheptadecanoyl-CoA in the cytosol. 15-methyl-hexa-decanoyl-ACP[acyl-carrier-protein] transferase (EC 2.3.1.180), encoded by SQ1_RS17685.
- 13-methyl-tetra-decanoyl-ACP + CoA <=> acyl carrier protein + fa3coa,Iso-C15:0 CoA Isopentadecanoyl-CoA in the cytosol. 13-methyl-tetra-decanoyl-ACP[acyl-carrier-protein] transferase (EC 2.3.1.180), encoded by SQ1_RS17685.
- 12-methyl-tridecanoyl-ACP + CoA <=> acyl carrier protein + fa1coa,Iso-C14:0 CoA Isotetradecanoyl-CoA in the cytosol. 12-methyl-tridecanoyl-ACP[acyl-carrier-protein] transferase (EC 2.3.1.180), encoded by SQ1_RS17685.
- acyl carrier protein + Isovaleryl-CoA <=> 3-methylbutanoyl-ACP,isovaleryl-ACP + CoA in the cytosol. 3-methylbutanoyl-CoA[acyl-carrier-protein] transferase (EC 2.3.1.180), encoded by SQ1_RS17685.
- CoA + Palmitoyl-ACP (n-C16:0ACP) <=> acyl carrier protein + Palmitoyl-CoA (n-C16:0CoA) in the cytosol. hexadecanoyl-ACP[acyl-carrier-protein] transferase (EC 2.3.1.180), encoded by SQ1_RS17685.
- CoA + Octadecanoyl-ACP (n-C18:0ACP) <=> acyl carrier protein + Stearoyl-CoA (n-C18:0CoA) in the cytosol. stearyl-ACP[acyl-carrier-protein] transferase (EC 2.3.1.180), encoded by SQ1_RS17685.
- CoA + Myristoyl-ACP (n-C14:0ACP) <=> acyl carrier protein + Tetradecanoyl-CoA (n-C14:0CoA) in the cytosol. tetradecanoyl-ACP[acyl-carrier-protein] transferase (EC 2.3.1.180), encoded by SQ1_RS17685.
- 1-tetradecanoyl-sn-glycerol 3-phosphate + Tetradecanoyl-CoA (n-C14:0CoA) => CoA + 1,2-ditetradecanoyl-sn-glycerol 3-phosphate in the cytosol. myristoyl-1-acylglycerol-3-phosphate O-acyltransferase (EC 2.3.1.51), encoded by SQ1_RS16785.
- CTP + H+ + 1,2-ditetradecanoyl-sn-glycerol 3-phosphate => CDP-1,2-ditetradecanoylglycerol + Diphosphate in the cytosol. CDP-diacylglycerol synthetase (n-C14:0) (EC 2.7.7.41), encoded by SQ1_RS16035.
- CDP-1,2-ditetradecanoylglycerol + Glycerol 3-phosphate => CMP + H+ + Phosphatidylglycerophosphate (ditetradecanoyl, n-C14:0) in the cytosol. Phosphatidylglycerol synthase (n-C14:0) (EC 2.7.8.5), encoded by SQ1_RS19505.
- 1-octadecanoyl-sn-glycerol 3-phosphate + Stearoyl-CoA (n-C18:0CoA) => CoA + 1,2-dioctadecanoyl-sn-glycerol 3-phosphate in the cytosol. stearoyl-1-acylglycerol-3-phosphate O-acyltransferase (EC 2.3.1.51), encoded by SQ1_RS16785.
- CTP + H+ + 1,2-dioctadecanoyl-sn-glycerol 3-phosphate => CDP-1,2-dioctadecanoylglycerol + Diphosphate in the cytosol. CDP-diacylglycerol synthetase (n-C18:0) (EC 2.7.7.41), encoded by SQ1_RS16035.
- CDP-1,2-dioctadecanoylglycerol + Glycerol 3-phosphate => CMP + H+ + Phosphatidylglycerophosphate (dioctadecanoyl, n-C18:0) in the cytosol. Phosphatidylglycerol synthase (n-C18:0) (EC 2.7.8.5), encoded by SQ1_RS19505.
- H2O + Phosphatidylglycerophosphate (dioctadecanoyl, n-C18:0) => Phosphatidylglycerol (dioctadecanoyl, n-C18:0) + phosphate in the cytosol. phosphatidylglycerol phosphate phosphatase (n-C18:0) (EC 3.1.3.27), no gene assigned.
- 2 Phosphatidylglycerol (dioctadecanoyl, n-C18:0) <=> cardiolipin (tetraoctadecanoyl, n-C18:0) + Glycerol in the cytosol. stearoyl-cardiolipin synthase (EC 2.7.8.-), encoded by SQ1_RS07285 or SQ1_RS12060.
- 2 Phosphatidylglycerol (ditetradecanoyl, n-C14:0) <=> cardiolipin (tetratetradecanoyl, n-C14:0) + Glycerol in the cytosol. myristoyl-cardiolipin synthase (EC 2.7.8.-), encoded by SQ1_RS12060 or SQ1_RS07285.
- 2 Phosphatidylglycerol (dihexadecanoyl, n-C16:0) <=> cardiolipin (tetrahexadecanoyl, n-C16:0) + Glycerol in the cytosol. palmitoyl-cardiolipin synthase (EC 2.7.8.-), encoded by SQ1_RS12060 or SQ1_RS07285.
- 2 Phosphatidylglycerol (12-methyl-tetradecanoyl, anteiso-C15) <=> cardiolipin (12-methyl-tetradecanoyl, anteiso-C15) + Glycerol in the cytosol. anteisopentadecanoyl-cardiolipin synthase (EC 2.7.8.-), encoded by SQ1_RS12060 or SQ1_RS07285.
- 2 Phosphatidylglycerol (14-methyl-hexadecanoyl, anteiso-C17) <=> cardiolipin (14-methyl-hexadecanoyl, anteiso-C17) + Glycerol in the cytosol. anteisoheptadecanoyl-cardiolipin synthase (EC 2.7.8.-), encoded by SQ1_RS12060 or SQ1_RS07285.
- 2 Phosphatidylglycerol (12-methyltridecanoyl, iso-C14) <=> cardiolipin (12-methyl-tridecanoyl, iso-C14) + Glycerol in the cytosol. isotetradecanoyl-cardiolipin synthase (EC 2.7.8.-), encoded by SQ1_RS07285 or SQ1_RS12060.
- 2 Phosphatidylglycerol (13-methyltetradecanoyl, iso-C15) <=> cardiolipin (13-methyl-tetradecanoyl, iso-C15) + Glycerol in the cytosol. isopentadecanoyl-cardiolipin synthase (EC 2.7.8.-), encoded by SQ1_RS12060 or SQ1_RS07285.
- 2 Phosphatidylglycerol (14-methylpentadecanoyl, iso-C16) <=> cardiolipin (14-methyl-pentadecanoyl, iso-C16) + Glycerol in the cytosol. isohexadecanoyl-cardiolipin synthase (EC 2.7.8.-), encoded by SQ1_RS12060 or SQ1_RS07285.
- 2 Phosphatidylglycerol (15-methyl-hexadecanoyl, iso-C17) <=> cardiolipin (15-methyl-hexadecanoyl, iso-C17) + Glycerol in the cytosol. isoheptadecanoyl-cardiolipin synthase (EC 2.7.8.-), encoded by SQ1_RS07285 or SQ1_RS12060.
- Glycerol + NAD+ => glycerone + H+ + NADH in the cytosol. Glycerol dehydrogenase (EC 1.1.1.6), encoded by SQ1_RS19480 or SQ1_RS10865 or SQ1_RS08520.
- ATP + Glycerol => ADP + Glycerol 3-phosphate + H+ in the cytosol. Glycerol Kinase (EC 2.7.1.30), encoded by SQ1_RS13565.
- Dodecanoyl-ACP (n-C12:0ACP) + Glycerol 3-phosphate => 1-acyl-sn-glycerol 3-phosphate(2-) + acyl carrier protein in the cytosol. glycerol-3-phosphate acyltransferase (C12:0) (EC 2.3.1.15), encoded by SQ1_RS19345 and SQ1_RS12215.
- 1-acyl-sn-glycerol 3-phosphate(2-) + Dodecanoyl-ACP (n-C12:0ACP) => acyl carrier protein + 1,2-didodecanoyl-sn-glycerol 3-phosphate in the cytosol. 1-tetradecanoyl-sn-glycerol 3-phosphate O-acyltransferase (n-C12:0) (EC 2.3.1.51), encoded by SQ1_RS16785.
- CTP + H+ + 1,2-didodecanoyl-sn-glycerol 3-phosphate => CDP-1,2-didodecanoylglycerol + Diphosphate in the cytosol. CDP-diacylglycerol synthetase (n-C12:0) (EC 2.7.7.41), encoded by SQ1_RS16035.
- CDP-1,2-didodecanoylglycerol + Glycerol 3-phosphate => CMP + H+ + Phosphatidylglycerophosphate (didodecanoyl, n-C12:0) in the cytosol. Phosphatidylglycerol synthase (n-C12:0) (EC 2.7.8.5), encoded by SQ1_RS19505.
- 1-acyl-sn-glycerol 3-phosphate(2-) + H2O => laurate + Glycerol 3-phosphate + H+ in the cytosol. Lysophospholipase L1 (2-acylglycerophosphotidate, n-C12:0) (EC 3.1.1.5), encoded by SQ1_RS04700.
- Glycerol 3-phosphate + Myristoyl-ACP (n-C14:0ACP) => 1-tetradecanoyl-sn-glycerol 3-phosphate + acyl carrier protein in the cytosol. glycerol-3-phosphate acyltransferase (C14:0) (EC 2.3.1.15), encoded by SQ1_RS12215 and SQ1_RS19345.
- 1-tetradecanoyl-sn-glycerol 3-phosphate + Myristoyl-ACP (n-C14:0ACP) => acyl carrier protein + 1,2-ditetradecanoyl-sn-glycerol 3-phosphate in the cytosol. 1-tetradecanoyl-sn-glycerol 3-phosphate O-acyltransferase (n-C14:0) (EC 2.3.1.51), encoded by SQ1_RS16785.
- 1-tetradecanoyl-sn-glycerol 3-phosphate + H2O => Glycerol 3-phosphate + H+ + tetradecanoate (n-C14:0) in the cytosol. Lysophospholipase L1 (2-acylglycerophosphotidate, n-C14:0) (EC 3.1.1.5), encoded by SQ1_RS04700.
- Glycerol 3-phosphate + cis-tetradec-7-enoyl-[acyl-carrier protein] (n-C14:1) => 1-tetradec-7-enoyl-sn-glycerol 3-phosphate + acyl carrier protein in the cytosol. glycerol-3-phosphate acyltransferase (C14:1) (EC 2.3.1.15), encoded by SQ1_RS19345 and SQ1_RS12215.
- 1-tetradec-7-enoyl-sn-glycerol 3-phosphate + cis-tetradec-7-enoyl-[acyl-carrier protein] (n-C14:1) => acyl carrier protein + 1,2-ditetradec-7-enoyl-sn-glycerol 3-phosphate in the cytosol. 1-tetradec-7-enoyl-sn-glycerol 3-phosphate O-acyltransferase (n-C14:1) (EC 2.3.1.51), encoded by SQ1_RS16785.
- CTP + H+ + 1,2-ditetradec-7-enoyl-sn-glycerol 3-phosphate => CDP-1,2-ditetradec-7-enoylglycerol + Diphosphate in the cytosol. CDP-diacylglycerol synthetase (n-C14:1) (EC 2.7.7.41), encoded by SQ1_RS16035.
- CDP-1,2-ditetradec-7-enoylglycerol + Glycerol 3-phosphate => CMP + H+ + Phosphatidylglycerophosphate (ditetradec-7-enoyl, n-C14:1) in the cytosol. Phosphatidylglycerol synthase (n-C14:1) (EC 2.7.8.5), encoded by SQ1_RS19505.
- 1-tetradec-7-enoyl-sn-glycerol 3-phosphate + H2O => Glycerol 3-phosphate + H+ + tetradecenoate (n-C14:1) in the cytosol. Lysophospholipase L1 (2-acylglycerophosphotidate, n-C14:1) (EC 3.1.1.5), encoded by SQ1_RS04700.
- Glycerol 3-phosphate + Palmitoyl-ACP (n-C16:0ACP) => 1-hexadecanoyl-sn-glycerol 3-phosphate + acyl carrier protein in the cytosol. glycerol-3-phosphate acyltransferase (C16:0) (EC 2.3.1.15), encoded by SQ1_RS19345 and SQ1_RS12215.
- 1-hexadecanoyl-sn-glycerol 3-phosphate + Palmitoyl-CoA (n-C16:0CoA) => CoA + 1,2-dihexadecanoyl-sn-glycerol 3-phosphate in the cytosol. palmitoyl-1-acylglycerol-3-phosphate O-acyltransferase (EC 2.3.1.51), encoded by SQ1_RS16785.
- CTP + H+ + 1,2-dihexadecanoyl-sn-glycerol 3-phosphate => CDP-1,2-dihexadecanoylglycerol + Diphosphate in the cytosol. CDP-diacylglycerol synthetase (n-C16:0) (EC 2.7.7.41), encoded by SQ1_RS16035.
- CDP-1,2-dihexadecanoylglycerol + Glycerol 3-phosphate => CMP + H+ + Phosphatidylglycerophosphate (dihexadecanoyl, n-C16:0) in the cytosol. Phosphatidylglycerol synthase (n-C16:0) (EC 2.7.8.5), encoded by SQ1_RS19505.
- 1-hexadecanoyl-sn-glycerol 3-phosphate + Palmitoyl-ACP (n-C16:0ACP) => acyl carrier protein + 1,2-dihexadecanoyl-sn-glycerol 3-phosphate in the cytosol. 1-hexadecanoyl-sn-glycerol 3-phosphate O-acyltransferase (n-C16:0) (EC 2.3.1.51), encoded by SQ1_RS16785.
- 1-hexadecanoyl-sn-glycerol 3-phosphate + H2O => Glycerol 3-phosphate + H+ + Hexadecanoate (n-C16:0) in the cytosol. Lysophospholipase L1 (2-acylglycerophosphotidate, n-C16:0) (EC 3.1.1.5), encoded by SQ1_RS04700.
- Glycerol 3-phosphate + cis-hexadec-9-enoyl-[acyl-carrier protein] (n-C16:1) => 1-hexadec-9-enoyl-sn-glycerol 3-phosphate + acyl carrier protein in the cytosol. glycerol-3-phosphate acyltransferase (C16:1) (EC 2.3.1.15), encoded by SQ1_RS12215 and SQ1_RS19345.
- 1-hexadec-9-enoyl-sn-glycerol 3-phosphate + cis-hexadec-9-enoyl-[acyl-carrier protein] (n-C16:1) => acyl carrier protein + 1,2-dihexadec-9-enoyl-sn-glycerol 3-phosphate in the cytosol. 1-hexadec-7-enoyl-sn-glycerol 3-phosphate O-acyltransferase (n-C16:1) (EC 2.3.1.51), encoded by SQ1_RS16785.
- CTP + H+ + 1,2-dihexadec-9-enoyl-sn-glycerol 3-phosphate => CDP-1,2-dihexadec-9-enoylglycerol + Diphosphate in the cytosol. CDP-diacylglycerol synthetase (n-C16:1) (EC 2.7.7.41), encoded by SQ1_RS16035.
- CDP-1,2-dihexadec-9-enoylglycerol + Glycerol 3-phosphate => CMP + H+ + Phosphatidylglycerophosphate (dihexadec-9-enoyl, n-C16:1) in the cytosol. Phosphatidylglycerol synthase (n-C16:1) (EC 2.7.8.5), encoded by SQ1_RS19505.
- 1-hexadec-9-enoyl-sn-glycerol 3-phosphate + H2O => Glycerol 3-phosphate + H+ + Hexadecenoate (n-C16:1) in the cytosol. Lysophospholipase L1 (2-acylglycerophosphotidate, n-C16:1) (EC 3.1.1.5), encoded by SQ1_RS04700.
- Glycerol 3-phosphate + Octadecanoyl-ACP (n-C18:0ACP) => 1-octadecanoyl-sn-glycerol 3-phosphate + acyl carrier protein in the cytosol. glycerol-3-phosphate acyltransferase (C18:0) (EC 2.3.1.15), encoded by SQ1_RS12215 and SQ1_RS19345.
- 1-octadecanoyl-sn-glycerol 3-phosphate + Octadecanoyl-ACP (n-C18:0ACP) => acyl carrier protein + 1,2-dioctadecanoyl-sn-glycerol 3-phosphate in the cytosol. 1-octadecanoyl-sn-glycerol 3-phosphate O-acyltransferase (n-C18:0) (EC 2.3.1.51), encoded by SQ1_RS16785.
- H2O + 1,2-dioctadecanoyl-sn-glycerol 3-phosphate => 1,2-Diacyl-sn-glycerol (dioctadecanoyl, n-C18:0) + phosphate in the cytosol. Phosphatidate phosphatase (n-C18:0) (EC 3.1.3.4), no gene assigned.
- 1,2-Diacyl-sn-glycerol (dioctadecanoyl, n-C18:0) + ATP => ADP + H+ + 1,2-dioctadecanoyl-sn-glycerol 3-phosphate in the cytosol. diacylglycerol kinase (n-C18:0) (EC 2.7.1.107), encoded by SQ1_RS15635.
- 1-octadecanoyl-sn-glycerol 3-phosphate + H2O => Glycerol 3-phosphate + H+ + octadecanoate (n-C18:0) in the cytosol. Lysophospholipase L1 (2-acylglycerophosphotidate, n-C18:0) (EC 3.1.1.5), encoded by SQ1_RS04700.
- Glycerol 3-phosphate + cis-octadec-11-enoyl-[acyl-carrier protein] (n-C18:1) => 1-octadec-11-enoyl-sn-glycerol 3-phosphate + acyl carrier protein in the cytosol. glycerol-3-phosphate acyltransferase (C18:1) (EC 2.3.1.15), encoded by SQ1_RS19345 and SQ1_RS12215.
- 1-octadec-11-enoyl-sn-glycerol 3-phosphate + cis-octadec-11-enoyl-[acyl-carrier protein] (n-C18:1) => acyl carrier protein + 1,2-dioctadec-11-enoyl-sn-glycerol 3-phosphate in the cytosol. 1-octadec-7-enoyl-sn-glycerol 3-phosphate O-acyltransferase (n-C18:1) (EC 2.3.1.51), encoded by SQ1_RS16785.
- CTP + H+ + 1,2-dioctadec-11-enoyl-sn-glycerol 3-phosphate => CDP-1,2-dioctadec-11-enoylglycerol + Diphosphate in the cytosol. CDP-diacylglycerol synthetase (n-C18:1) (EC 2.7.7.41), encoded by SQ1_RS16035.
- CDP-1,2-dioctadec-11-enoylglycerol + Glycerol 3-phosphate => CMP + H+ + Phosphatidylglycerophosphate (dioctadec-11-enoyl, n-C18:1) in the cytosol. Phosphatidylglycerol synthase (n-C18:1) (EC 2.7.8.5), encoded by SQ1_RS19505.
- 1-octadec-11-enoyl-sn-glycerol 3-phosphate + H2O => Glycerol 3-phosphate + H+ + octadecenoate (n-C18:1) in the cytosol. Lysophospholipase L1 (2-acylglycerophosphotidate, n-C18:1) (EC 3.1.1.5), encoded by SQ1_RS04700.
- fa4coa,Anteiso-C15:0 CoA Anteisopentadecanoyl-CoA + Glycerol 3-phosphate + H+ => 1-anteisopentadecanoyl-sn-glycerol 3-phosphate (12-methyl-tetradecanoyl, anteiso-C15) + CoA in the cytosol. anteisopentadecanoyl-glycerol-3-phosphate O-acyltransferase (EC 2.3.1.15), encoded by SQ1_RS12215 and SQ1_RS19345.
- 1-anteisopentadecanoyl-sn-glycerol 3-phosphate (12-methyl-tetradecanoyl, anteiso-C15) + fa4coa,Anteiso-C15:0 CoA Anteisopentadecanoyl-CoA => CoA + H+ + 1,2-dianteisopentadecanoyl-sn-glycerol 3-phosphate (12-methyl-tetradecanoyl, anteiso-C15) in the cytosol. anteisopentadecanoyl-1-acylglycerol-3-phosphate O-acyltransferase (EC 2.3.1.51), encoded by SQ1_RS16785.
- CTP + H+ + 1,2-dianteisopentadecanoyl-sn-glycerol 3-phosphate (12-methyl-tetradecanoyl, anteiso-C15) => CDP-1,2-dianteisopentadecanoylglycerol (12-methyl-tetradecanoyl, anteiso-C15) + Diphosphate in the cytosol. anteisopentadecanoyl-phosphatidate cytidylyltransferase (EC 2.7.7.41), encoded by SQ1_RS16035.
- CDP-1,2-dianteisopentadecanoylglycerol (12-methyl-tetradecanoyl, anteiso-C15) + Glycerol 3-phosphate => CMP + H+ + Phosphatidylglycerophosphate (12-methyl-tetradecanoyl, anteiso-C15) in the cytosol. anteisopentadecanoyl-CDPdiacylglycerolsn-glycerol-3-phosphate 3-phosphatidyltransferase (EC 2.7.8.5), encoded by SQ1_RS19505.
- fa12coa,Anteiso-C17:0 CoA Anteisoheptadecanoyl-CoA + Glycerol 3-phosphate => 1-anteisoheptadecanoyl-sn-glycerol 3-phosphate (14-methyl-hexadecanoyl, anteiso-C17) + CoA in the cytosol. anteisoheptadecanoyl-glycerol-3-phosphate O-acyltransferase (EC 2.3.1.15), encoded by SQ1_RS19345 and SQ1_RS12215.
- 1-anteisoheptadecanoyl-sn-glycerol 3-phosphate (14-methyl-hexadecanoyl, anteiso-C17) + fa12coa,Anteiso-C17:0 CoA Anteisoheptadecanoyl-CoA => CoA + 1,2-dianteisoheptadecanoyl-sn-glycerol 3-phosphate (14-methyl-hexadecanoyl, anteiso-C17) in the cytosol. anteisoheptadecanoyl-1-acylglycerol-3-phosphate O-acyltransferase (EC 2.3.1.51), encoded by SQ1_RS16785.
- CTP + H+ + 1,2-dianteisoheptadecanoyl-sn-glycerol 3-phosphate (14-methyl-hexadecanoyl, anteiso-C17) => CDP-1,2-dianteisoheptadecanoylglycerol (14-methyl-hexadecanoyl, anteiso-C17) + Diphosphate in the cytosol. anteisoheptadecanoyl-phosphatidate cytidylyltransferase (EC 2.7.7.41), encoded by SQ1_RS16035.
- CDP-1,2-dianteisoheptadecanoylglycerol (14-methyl-hexadecanoyl, anteiso-C17) + Glycerol 3-phosphate => CMP + H+ + Phosphatidylglycerophosphate (14-methyl-hexadecanoyl, anteiso-C17) in the cytosol. anteisoheptadecanoyl-CDPdiacylglycerolsn-glycerol-3-phosphate 3-phosphatidyltransferase (EC 2.7.8.5), encoded by SQ1_RS19505.
- H2O + Phosphatidylglycerophosphate (14-methyl-hexadecanoyl, anteiso-C17) => Phosphatidylglycerol (14-methyl-hexadecanoyl, anteiso-C17) + phosphate in the cytosol. anteisoheptadecanoyl-Phosphatidylglycerophosphate phosphohydrolase (EC 3.1.3.27), no gene assigned.
- CDP-1,2-dianteisoheptadecanoylglycerol (14-methyl-hexadecanoyl, anteiso-C17) + L-serine => CMP + H+ + Phosphatidylserine (14-methyl-hexadecanoyl, anteiso-C17) in the cytosol. anteisoheptadecanoyl-CDPdiacylglycerol-serine O-phosphatidyltransferase (EC 2.7.8.8), no gene assigned.
- H+ + Phosphatidylserine (14-methyl-hexadecanoyl, anteiso-C17) => CO2 + Phosphatidylethanolamine (14-methyl-hexadecanoyl, anteiso-C17) in the cytosol. anteisoheptadecanoyl-phosphatidylserine decarboxylase (EC 4.1.1.65), no gene assigned.
- H2O + 1,2-dianteisoheptadecanoyl-sn-glycerol 3-phosphate (14-methyl-hexadecanoyl, anteiso-C17) => 1,2-Dianteisoheptadecanoyl-sn-glycerol + phosphate in the cytosol. anteisoheptadecanoyl-phosphatidic acid phosphatase (EC 3.1.3.4), no gene assigned.
- 1,2-Dianteisoheptadecanoyl-sn-glycerol + UDPglucose <=> H+ + Monoglucosyl-1,2 dianteisoheptadecanoylglycerol + UDP in the cytosol. anteisoheptadecanoyl-UDP-glucosyltransferase (monoglucosyl), no gene assigned.
- Monoglucosyl-1,2 dianteisoheptadecanoylglycerol + UDPglucose <=> Diglucosyl-1,2 dianteisoheptadecanoylglycerol + H+ + UDP in the cytosol. anteisoheptadecanoyl-UDP-glucosyltransferase (diglucosyl), no gene assigned.
- 1,2-Dianteisoheptadecanoyl-sn-glycerol + ATP => ADP + H+ + 1,2-dianteisoheptadecanoyl-sn-glycerol 3-phosphate (14-methyl-hexadecanoyl, anteiso-C17) in the cytosol. anteisoheptadecanoyl-Diacylglycerol kinase (EC 2.7.1.107), encoded by SQ1_RS15635.
- Glycerol 3-phosphate + H+ + fa1coa,Iso-C14:0 CoA Isotetradecanoyl-CoA => 1-isotetradecanoyl-sn-glycerol 3-phosphate (12-methyl-tridecanoyl, iso-C14) + CoA in the cytosol. isotetradecanoyl-glycerol-3-phosphate O-acyltransferase (EC 2.3.1.15), encoded by SQ1_RS19345 and SQ1_RS12215.
- 1-isotetradecanoyl-sn-glycerol 3-phosphate (12-methyl-tridecanoyl, iso-C14) + fa1coa,Iso-C14:0 CoA Isotetradecanoyl-CoA => CoA + H+ + 1,2-diisotetradecanoyl-sn-glycerol 3-phosphate (12-methyl-tridecanoyl, iso-C14) in the cytosol. isotetradecanoyl-1-acylglycerol-3-phosphate O-acyltransferase (EC 2.3.1.51), encoded by SQ1_RS16785.
- CTP + H+ + 1,2-diisotetradecanoyl-sn-glycerol 3-phosphate (12-methyl-tridecanoyl, iso-C14) => CDP-1,2-diisotetradecanoylglycerol (12-methyl-tridecanoyl, iso-C14) + Diphosphate in the cytosol. isotetradecanoyl-phosphatidate cytidylyltransferase (EC 2.7.7.41), encoded by SQ1_RS16035.
- CDP-1,2-diisotetradecanoylglycerol (12-methyl-tridecanoyl, iso-C14) + Glycerol 3-phosphate => CMP + H+ + Phosphatidylglycerophosphate (12-methyltridecanoyl, iso-C14) in the cytosol. isotetradecanoyl-CDPdiacylglycerolsn-glycerol-3-phosphate 3-phosphatidyltransferase (EC 2.7.8.5), encoded by SQ1_RS19505.
- Glycerol 3-phosphate + H+ + fa3coa,Iso-C15:0 CoA Isopentadecanoyl-CoA => 1-isopentadecanoyl-sn-glycerol 3-phosphate (13-methyl-tetradecanoyl, iso-C15) + CoA in the cytosol. isopentadecanoyl-glycerol-3-phosphate O-acyltransferase (EC 2.3.1.15), encoded by SQ1_RS19345 and SQ1_RS12215.
- 1-isopentadecanoyl-sn-glycerol 3-phosphate (13-methyl-tetradecanoyl, iso-C15) + fa3coa,Iso-C15:0 CoA Isopentadecanoyl-CoA => CoA + H+ + 1,2-diisopentadecanoyl-sn-glycerol 3-phosphate (13-methyl-tetradecanoyl, iso-C15) in the cytosol. isopentadecanoyl-1-acylglycerol-3-phosphate O-acyltransferase (EC 2.3.1.51), encoded by SQ1_RS16785.
- CTP + H+ + 1,2-diisopentadecanoyl-sn-glycerol 3-phosphate (13-methyl-tetradecanoyl, iso-C15) => CDP-1,2-diisopentadecanoylglycerol (13-methyl-tetradecanoyl, iso-C15) + Diphosphate in the cytosol. isopentadecanoyl-phosphatidate cytidylyltransferase (EC 2.7.7.41), encoded by SQ1_RS16035.
- CDP-1,2-diisopentadecanoylglycerol (13-methyl-tetradecanoyl, iso-C15) + Glycerol 3-phosphate => CMP + H+ + Phosphatidylglycerophosphate (13-methyltetradecanoyl, iso-C15) in the cytosol. isopentadecanoyl-CDPdiacylglycerolsn-glycerol-3-phosphate 3-phosphatidyltransferase (EC 2.7.8.5), encoded by SQ1_RS19505.
- Glycerol 3-phosphate + H+ + fa6coa,Iso-C16:0 CoA Isohexadecanoyl-CoA => 1-isohexadecanoyl-sn-glycerol 3-phosphate (14-methyl-pentadecanoyl, iso-C16) + CoA in the cytosol. isohexadecanoyl-glycerol-3-phosphate O-acyltransferase (EC 2.3.1.15), encoded by SQ1_RS12215 and SQ1_RS19345.
- 1-isohexadecanoyl-sn-glycerol 3-phosphate (14-methyl-pentadecanoyl, iso-C16) + fa6coa,Iso-C16:0 CoA Isohexadecanoyl-CoA => CoA + H+ + 1,2-diisohexadecanoyl-sn-glycerol 3-phosphate (14-methyl-pentadecanoyl, iso-C16) in the cytosol. isohexadecanoyl-1-acylglycerol-3-phosphate O-acyltransferase (EC 2.3.1.51), encoded by SQ1_RS16785.
- CTP + H+ + 1,2-diisohexadecanoyl-sn-glycerol 3-phosphate (14-methyl-pentadecanoyl, iso-C16) => CDP-1,2-diisohexadecanoylglycerol (14-methyl-pentadecanoyl, iso-C16) + Diphosphate in the cytosol. isohexadecanoyl-phosphatidate cytidylyltransferase (EC 2.7.7.41), encoded by SQ1_RS16035.
- CDP-1,2-diisohexadecanoylglycerol (14-methyl-pentadecanoyl, iso-C16) + Glycerol 3-phosphate => CMP + H+ + Phosphatidylglycerophosphate (14-methylpentadecanoyl, iso-C16) in the cytosol. isohexadecanoyl-CDPdiacylglycerolsn-glycerol-3-phosphate 3-phosphatidyltransferase (EC 2.7.8.5), encoded by SQ1_RS19505.
- Glycerol 3-phosphate + fa11coa, Iso-C17:0 CoA Isoheptadecanoyl-CoA => 1-isoheptadecanoyl-sn-glycerol 3-phosphate (15-methyl-hexadecanoyl, iso-C17) + CoA in the cytosol. isoheptadecanoyl-glycerol-3-phosphate O-acyltransferase (EC 2.3.1.15), encoded by SQ1_RS12215 and SQ1_RS19345.
- 1-isoheptadecanoyl-sn-glycerol 3-phosphate (15-methyl-hexadecanoyl, iso-C17) + fa11coa, Iso-C17:0 CoA Isoheptadecanoyl-CoA => CoA + 1,2-diisoheptadecanoyl-sn-glycerol 3-phosphate (15-methyl-hexadecanoyl, iso-C17) in the cytosol. isoheptadecanoyl-1-acylglycerol-3-phosphate O-acyltransferase (EC 2.3.1.51), encoded by SQ1_RS16785.
- CTP + H+ + 1,2-diisoheptadecanoyl-sn-glycerol 3-phosphate (15-methyl-hexadecanoyl, iso-C17) => CDP-1,2-diisoheptadecanoylglycerol (15-methyl-hexadecanoyl, iso-C17) + Diphosphate in the cytosol. isoheptadecanoyl-phosphatidate cytidylyltransferase (EC 2.7.7.41), encoded by SQ1_RS16035.
- CDP-1,2-diisoheptadecanoylglycerol (15-methyl-hexadecanoyl, iso-C17) + Glycerol 3-phosphate => CMP + H+ + Phosphatidylglycerophosphate (15-methyl-hexadecanoyl, iso-C17) in the cytosol. isoheptadecanoyl-CDPdiacylglycerolsn-glycerol-3-phosphate 3-phosphatidyltransferase (EC 2.7.8.5), encoded by SQ1_RS19505.
- H2O + Phosphatidylglycerophosphate (15-methyl-hexadecanoyl, iso-C17) => Phosphatidylglycerol (15-methyl-hexadecanoyl, iso-C17) + phosphate in the cytosol. isoheptadecanoyl-Phosphatidylglycerophosphate phosphohydrolase (EC 3.1.3.27), no gene assigned.
- CDP-1,2-diisoheptadecanoylglycerol (15-methyl-hexadecanoyl, iso-C17) + L-serine => CMP + H+ + Phosphatidylserine (15-methyl-hexadecanoyl, iso-C17) in the cytosol. isoheptadecanoyl-CDPdiacylglycerol-serine O-phosphatidyltransferase (EC 2.7.8.8), no gene assigned.
- H+ + Phosphatidylserine (15-methyl-hexadecanoyl, iso-C17) => CO2 + Phosphatidylethanolamine (15-methyl-hexadecanoyl, iso-C17) in the cytosol. isoheptadecanoyl-phosphatidylserine decarboxylase (EC 4.1.1.65), no gene assigned.
- H2O + 1,2-diisoheptadecanoyl-sn-glycerol 3-phosphate (15-methyl-hexadecanoyl, iso-C17) => 1,2-Diisoheptadecanoyl-sn-glycerol + phosphate in the cytosol. isoheptadecanoyl-phosphatidic acid phosphatase (EC 3.1.3.4), no gene assigned.
- 1,2-Diisoheptadecanoyl-sn-glycerol + ATP => ADP + H+ + 1,2-diisoheptadecanoyl-sn-glycerol 3-phosphate (15-methyl-hexadecanoyl, iso-C17) in the cytosol. isoheptadecanoyl-Diacylglycerol kinase (EC 2.7.1.107), encoded by SQ1_RS15635.
- CTP + Glycerol 3-phosphate + H+ => CDPglycerol + Diphosphate in the cytosol. glycerol-3-phosphate cytidylyltransferase (EC 2.7.7.39), encoded by SQ1_RS09970.
- Glycerol 3-phosphate + NAD+ <=> Dihydroxyacetone phosphate + H+ + NADH in the cytosol. Glycerol-3-Phosphate Dehydrogenase (NAD) (EC 1.1.1.94), encoded by SQ1_RS12715.
- Dihydroxyacetone phosphate + H2O => glycerone + phosphate in the cytosol. Alkaline Phosphatase (EC 3.1.3.1), encoded by SQ1_RS18680.
- Glycerol 3-phosphate + NADP+ => Dihydroxyacetone phosphate + H+ + NADPH in the cytosol. glycerol-3-phosphate dehydrogenase (NADP) (EC 1.1.1.94), encoded by SQ1_RS12715.
- Glycerol 3-phosphate + O2 => Dihydroxyacetone phosphate + Hydrogen peroxide in the cytosol. glycerol 3 phosphate oxidase (EC 1.1.3.21), encoded by SQ1_RS13560.
- CDP-1,2-dioctadecanoylglycerol + L-serine => CMP + H+ + phosphatidylserine (dioctadecanoyl, n-C18:0) in the cytosol. Phosphatidylserine syntase (n-C18:0) (EC 2.7.8.8), no gene assigned.
- H+ + phosphatidylserine (dioctadecanoyl, n-C18:0) => CO2 + phosphatidylethanolamine (dioctadecanoyl, n-C18:0) in the cytosol. Phosphatidylserine decarboxylase (n-C18:0) (EC 4.1.1.65), no gene assigned.
- 1,2-Diacyl-sn-glycerol (didodecanoyl, n-C12:0) + ATP => ADP + H+ + 1,2-didodecanoyl-sn-glycerol 3-phosphate in the cytosol. diacylglycerol kinase (n-C12:0) (EC 2.7.1.107), encoded by SQ1_RS15635.
- 1,2-Diacyl-sn-glycerol (ditetradecanoyl, n-C14:0) + ATP => ADP + H+ + 1,2-ditetradecanoyl-sn-glycerol 3-phosphate in the cytosol. diacylglycerol kinase (n-C14:0) (EC 2.7.1.107), encoded by SQ1_RS15635.
- 1,2-Diacyl-sn-glycerol (ditetradec-7-enoyl, n-C14:1) + ATP => ADP + H+ + 1,2-ditetradec-7-enoyl-sn-glycerol 3-phosphate in the cytosol. diacylglycerol kinase (n-C14:1) (EC 2.7.1.107), encoded by SQ1_RS15635.
- 1,2-Diacyl-sn-glycerol (dihexadecanoyl, n-C16:0) + ATP => ADP + H+ + 1,2-dihexadecanoyl-sn-glycerol 3-phosphate in the cytosol. diacylglycerol kinase (n-C16:0) (EC 2.7.1.107), encoded by SQ1_RS15635.
- 1,2-Diacyl-sn-glycerol (dihexadec-9-enoyl, n-C16:1) + ATP => ADP + H+ + 1,2-dihexadec-9-enoyl-sn-glycerol 3-phosphate in the cytosol. diacylglycerol kinase (n-C16:1) (EC 2.7.1.107), encoded by SQ1_RS15635.
- 1,2-Diacyl-sn-glycerol (dioctadec-11-enoyl, n-C18:1) + ATP => ADP + H+ + 1,2-dioctadec-11-enoyl-sn-glycerol 3-phosphate in the cytosol. diacylglycerol kinase (n-C18:1) (EC 2.7.1.107), encoded by SQ1_RS15635.
- sn-Glycero-3-phosphocholine + H2O => Choline + Glycerol 3-phosphate + H+ in the cytosol. Glycerophosphodiester Phosphodiesterase (Glycerophosphocholine) (EC 3.1.4.2, 3.1.4.46), encoded by SQ1_RS07990 or SQ1_RS13450 or SQ1_RS14715.
- 1,2-Dianteisopentadecanoyl-sn-glycerol + ATP => ADP + H+ + 1,2-dianteisopentadecanoyl-sn-glycerol 3-phosphate (12-methyl-tetradecanoyl, anteiso-C15) in the cytosol. anteisopentadecanoyl-Diacylglycerol kinase (EC 2.7.1.107), encoded by SQ1_RS15635.
- 1,2-Diisohexadecanoyl-sn-glycerol + ATP => ADP + H+ + 1,2-diisohexadecanoyl-sn-glycerol 3-phosphate (14-methyl-pentadecanoyl, iso-C16) in the cytosol. isohexadecanoyl-Diacylglycerol kinase (EC 2.7.1.107), encoded by SQ1_RS15635.
- 1,2-Diisopentadecanoyl-sn-glycerol + ATP => ADP + H+ + 1,2-diisopentadecanoyl-sn-glycerol 3-phosphate (13-methyl-tetradecanoyl, iso-C15) in the cytosol. isopentadecanoyl-Diacylglycerol kinase (EC 2.7.1.107), encoded by SQ1_RS15635.
- 1,2-Diisotetradecanoyl-sn-glycerol + ATP => ADP + H+ + 1,2-diisotetradecanoyl-sn-glycerol 3-phosphate (12-methyl-tridecanoyl, iso-C14) in the cytosol. isotetradecanoyl-Diacylglycerol kinase (EC 2.7.1.107), encoded by SQ1_RS15635.
- 1-Acyl-sn-glycero-3-phosphoethanolamine (n-C12:0) + H2O => laurate + sn-Glycero-3-phosphoethanolamine + H+ in the cytosol. Lysophospholipase L1 (2-acylglycerophosphoethanolamine, n-C12:0) (EC 3.1.1.5), encoded by SQ1_RS04700.
- sn-Glycero-3-phosphoethanolamine + H2O => Ethanolamine + Glycerol 3-phosphate + H+ in the cytosol. Glycerophosphodiester phosphodiesterase (Glycerophosphoethanolamine) (EC 3.1.4.46), encoded by SQ1_RS13450 or SQ1_RS07990 or SQ1_RS14715.
- 1-Acyl-sn-glycero-3-phosphoethanolamine (n-C14:0) + H2O => sn-Glycero-3-phosphoethanolamine + H+ + tetradecanoate (n-C14:0) in the cytosol. Lysophospholipase L1 (2-acylglycerophosphoethanolamine, n-C14:0) (EC 3.1.1.5), encoded by SQ1_RS04700.
- 1-Acyl-sn-glycero-3-phosphoethanolamine (n-C14:1) + H2O => sn-Glycero-3-phosphoethanolamine + H+ + tetradecenoate (n-C14:1) in the cytosol. Lysophospholipase L1 (2-acylglycerophosphoethanolamine, n-C14:1) (EC 3.1.1.5), encoded by SQ1_RS04700.
- 1-Acyl-sn-glycero-3-phosphoethanolamine (n-C16:0) + H2O => sn-Glycero-3-phosphoethanolamine + H+ + Hexadecanoate (n-C16:0) in the cytosol. Lysophospholipase L1 (2-acylglycerophosphoethanolamine, n-C16:0) (EC 3.1.1.5), encoded by SQ1_RS04700.
- 1-Acyl-sn-glycero-3-phosphoethanolamine (n-C16:1) + H2O => sn-Glycero-3-phosphoethanolamine + H+ + Hexadecenoate (n-C16:1) in the cytosol. Lysophospholipase L1 (2-acylglycerophosphoethanolamine, n-C16:1) (EC 3.1.1.5), encoded by SQ1_RS04700.
- 1-Acyl-sn-glycero-3-phosphoethanolamine (n-C18:0) + H2O => sn-Glycero-3-phosphoethanolamine + H+ + octadecanoate (n-C18:0) in the cytosol. Lysophospholipase L1 (2-acylglycerophosphoethanolamine, n-C18:0) (EC 3.1.1.5), encoded by SQ1_RS04700.
- 1-Acyl-sn-glycero-3-phosphoethanolamine (n-C18:1) + H2O => sn-Glycero-3-phosphoethanolamine + H+ + octadecenoate (n-C18:1) in the cytosol. Lysophospholipase L1 (2-acylglycerophosphoethanolamine, n-C18:1) (EC 3.1.1.5), encoded by SQ1_RS04700.
- 1-Acyl-sn-glycero-3-phosphoglycerol (n-C12:0) + H2O => laurate + Glycerophosphoglycerol + H+ in the cytosol. Lysophospholipase L1 (2-acylglycerophosphoglycerol, n-C12:0) (EC 3.1.1.5), encoded by SQ1_RS04700.
- Glycerophosphoglycerol + H2O => Glycerol 3-phosphate + Glycerol + H+ in the cytosol. Glycerophosphodiester phosphodiesterase (Glycerophosphoglycerol) (EC 3.1.4.46), encoded by SQ1_RS13450 or SQ1_RS07990 or SQ1_RS14715.
- 1-Acyl-sn-glycero-3-phosphoglycerol (n-C14:0) + H2O => Glycerophosphoglycerol + H+ + tetradecanoate (n-C14:0) in the cytosol. Lysophospholipase L1 (2-acylglycerophosphoglycerol, n-C14:0) (EC 3.1.1.5), encoded by SQ1_RS04700.
- 1-Acyl-sn-glycero-3-phosphoglycerol (n-C14:1) + H2O => Glycerophosphoglycerol + H+ + tetradecenoate (n-C14:1) in the cytosol. Lysophospholipase L1 (2-acylglycerophosphoglycerol, n-C14:1) (EC 3.1.1.5), encoded by SQ1_RS04700.
- 1-Acyl-sn-glycero-3-phosphoglycerol (n-C16:0) + H2O => Glycerophosphoglycerol + H+ + Hexadecanoate (n-C16:0) in the cytosol. Lysophospholipase L1 (2-acylglycerophosphoglycerol, n-C16:0) (EC 3.1.1.5), encoded by SQ1_RS04700.
- 1-Acyl-sn-glycero-3-phosphoglycerol (n-C16:1) + H2O => Glycerophosphoglycerol + H+ + Hexadecenoate (n-C16:1) in the cytosol. Lysophospholipase L1 (2-acylglycerophosphoglycerol, n-C16:1) (EC 3.1.1.5), encoded by SQ1_RS04700.
- 1-Acyl-sn-glycero-3-phosphoglycerol (n-C18:0) + H2O => Glycerophosphoglycerol + H+ + octadecanoate (n-C18:0) in the cytosol. Lysophospholipase L1 (2-acylglycerophosphoglycerol, n-C18:0) (EC 3.1.1.5), encoded by SQ1_RS04700.
- 1-Acyl-sn-glycero-3-phosphoglycerol (n-C18:1) + H2O => Glycerophosphoglycerol + H+ + octadecenoate (n-C18:1) in the cytosol. Lysophospholipase L1 (2-acylglycerophosphoglycerol, n-C18:1) (EC 3.1.1.5), encoded by SQ1_RS04700.
- 2-dodecanoyl-sn-glycerol 3-phosphate + H2O => laurate + Glycerol 3-phosphate + 2 H+ in the cytosol. Lysophospholipase L2 (2-acylglycerophosphotidate, n-C12:0) (EC 3.1.1.5), encoded by SQ1_RS04700.
- 2-tetradecanoyl-sn-glycerol 3-phosphate + H2O => Glycerol 3-phosphate + 2 H+ + tetradecanoate (n-C14:0) in the cytosol. Lysophospholipase L2 (2-acylglycerophosphotidate, n-C14:0) (EC 3.1.1.5), encoded by SQ1_RS04700.
- 2-tetradec-7-enoyl-sn-glycerol 3-phosphate + H2O => Glycerol 3-phosphate + 2 H+ + tetradecenoate (n-C14:1) in the cytosol. Lysophospholipase L2 (2-acylglycerophosphotidate, n-C14:1) (EC 3.1.1.5), encoded by SQ1_RS04700.
- 2-hexadecanoyl-sn-glycerol 3-phosphate + H2O => Glycerol 3-phosphate + 2 H+ + Hexadecanoate (n-C16:0) in the cytosol. Lysophospholipase L2 (2-acylglycerophosphotidate, n-C16:0) (EC 3.1.1.5), encoded by SQ1_RS04700.
- 2-hexadec-9-enoyl-sn-glycerol 3-phosphate + H2O => Glycerol 3-phosphate + 2 H+ + Hexadecenoate (n-C16:1) in the cytosol. Lysophospholipase L2 (2-acylglycerophosphotidate, n-C16:1) (EC 3.1.1.5), encoded by SQ1_RS04700.
- 2-octadecanoyl-sn-glycerol 3-phosphate + H2O => Glycerol 3-phosphate + 2 H+ + octadecanoate (n-C18:0) in the cytosol. Lysophospholipase L2 (2-acylglycerophosphotidate, n-C18:0) (EC 3.1.1.5), encoded by SQ1_RS04700.
- 2-octadec-11-enoyl-sn-glycerol 3-phosphate + H2O => Glycerol 3-phosphate + 2 H+ + octadecenoate (n-C18:1) in the cytosol. Lysophospholipase L2 (2-acylglycerophosphotidate, n-C18:1) (EC 3.1.1.5), encoded by SQ1_RS04700.
- 2-Acyl-sn-glycero-3-phosphoethanolamine (n-C12:0) + H2O => laurate + sn-Glycero-3-phosphoethanolamine + H+ in the cytosol. Lysophospholipase L2 (2-acylglycerophosphoethanolamine, n-C12:0) (EC 3.1.1.5), encoded by SQ1_RS04700.
- 2-Acyl-sn-glycero-3-phosphoethanolamine (n-C14:0) + H2O => sn-Glycero-3-phosphoethanolamine + H+ + tetradecanoate (n-C14:0) in the cytosol. Lysophospholipase L2 (2-acylglycerophosphoethanolamine, n-C14:0) (EC 3.1.1.5), encoded by SQ1_RS04700.
- 2-Acyl-sn-glycero-3-phosphoethanolamine (n-C14:1) + H2O => sn-Glycero-3-phosphoethanolamine + H+ + tetradecenoate (n-C14:1) in the cytosol. Lysophospholipase L2 (2-acylglycerophosphoethanolamine, n-C14:1) (EC 3.1.1.5), encoded by SQ1_RS04700.
- 2-Acyl-sn-glycero-3-phosphoethanolamine (n-C16:0) + H2O => sn-Glycero-3-phosphoethanolamine + H+ + Hexadecanoate (n-C16:0) in the cytosol. Lysophospholipase L2 (2-acylglycerophosphoethanolamine, n-C16:0) (EC 3.1.1.5), encoded by SQ1_RS04700.
- 2-Acyl-sn-glycero-3-phosphoethanolamine (n-C16:1) + H2O => sn-Glycero-3-phosphoethanolamine + H+ + Hexadecenoate (n-C16:1) in the cytosol. Lysophospholipase L2 (2-acylglycerophosphoethanolamine, n-C16:1) (EC 3.1.1.5), encoded by SQ1_RS04700.
- 2-Acyl-sn-glycero-3-phosphoethanolamine (n-C18:0) + H2O => sn-Glycero-3-phosphoethanolamine + H+ + octadecanoate (n-C18:0) in the cytosol. Lysophospholipase L2 (2-acylglycerophosphoethanolamine, n-C18:0) (EC 3.1.1.5), encoded by SQ1_RS04700.
- 2-Acyl-sn-glycero-3-phosphoethanolamine (n-C18:1) + H2O => sn-Glycero-3-phosphoethanolamine + H+ + octadecenoate (n-C18:1) in the cytosol. Lysophospholipase L2 (2-acylglycerophosphoethanolamine, n-C18:1) (EC 3.1.1.5), encoded by SQ1_RS04700.
- 2-Acyl-sn-glycero-3-phosphoglycerol (n-C12:0) + H2O => laurate + Glycerophosphoglycerol + H+ in the cytosol. Lysophospholipase L2 (2-acylglycerophosphoglycerol, n-C12:0) (EC 3.1.1.5), encoded by SQ1_RS04700.
- 2-Acyl-sn-glycero-3-phosphoglycerol (n-C14:0) + H2O => Glycerophosphoglycerol + H+ + tetradecanoate (n-C14:0) in the cytosol. Lysophospholipase L2 (2-acylglycerophosphoglycerol, n-C14:0) (EC 3.1.1.5), encoded by SQ1_RS04700.
- 2-Acyl-sn-glycero-3-phosphoglycerol (n-C14:1) + H2O => Glycerophosphoglycerol + H+ + tetradecenoate (n-C14:1) in the cytosol. Lysophospholipase L2 (2-acylglycerophosphoglycerol, n-C14:1) (EC 3.1.1.5), encoded by SQ1_RS04700.
- 2-Acyl-sn-glycero-3-phosphoglycerol (n-C16:0) + H2O => Glycerophosphoglycerol + H+ + Hexadecanoate (n-C16:0) in the cytosol. Lysophospholipase L2 (2-acylglycerophosphoglycerol, n-C16:0) (EC 3.1.1.5), encoded by SQ1_RS04700.
- 2-Acyl-sn-glycero-3-phosphoglycerol (n-C16:1) + H2O => Glycerophosphoglycerol + H+ + Hexadecenoate (n-C16:1) in the cytosol. Lysophospholipase L2 (2-acylglycerophosphoglycerol, n-C16:1) (EC 3.1.1.5), encoded by SQ1_RS04700.
- 2-Acyl-sn-glycero-3-phosphoglycerol (n-C18:0) + H2O => Glycerophosphoglycerol + H+ + octadecanoate (n-C18:0) in the cytosol. Lysophospholipase L2 (2-acylglycerophosphoglycerol, n-C18:0) (EC 3.1.1.5), encoded by SQ1_RS04700.
- 2-Acyl-sn-glycero-3-phosphoglycerol (n-C18:1) + H2O => Glycerophosphoglycerol + H+ + octadecenoate (n-C18:1) in the cytosol. Lysophospholipase L2 (2-acylglycerophosphoglycerol, n-C18:1) (EC 3.1.1.5), encoded by SQ1_RS04700.

Genes: SQ1_RS17685, SQ1_RS16785, SQ1_RS18680, SQ1_RS12060, SQ1_RS07285, SQ1_RS15635, SQ1_RS16035, SQ1_RS19345, SQ1_RS12215, SQ1_RS09970, SQ1_RS12715, SQ1_RS13560, SQ1_RS19480, SQ1_RS10865, SQ1_RS08520, SQ1_RS13565, SQ1_RS07990, SQ1_RS13450, SQ1_RS14715, SQ1_RS04700, SQ1_RS19505